Glycine, serine and threonine metabolism in an organism or community that the file does not name
Subsystem of workspaceWorkingMsiModel25Aug (franciscozorrilla/Chalmers-iGEM2018), a genome-scale metabolic model of an organism or community that the file does not name. It holds 52 reactions and 56 genes.

1. HMR_0457, EC 2.7.1.31
   ATP + glycerate => 3-phospho-D-glycerate + ADP  (system)
   Genes: GLYCTK

2. HMR_3839, EC 1.1.1.95
   3-phospho-D-glycerate + NAD+ <=> 3-phosphonooxypyruvate + H+ + NADH  (system)
   Genes: PHGDH or UBAC2

3. HMR_3841, EC 2.6.1.52
   3-phosphonooxypyruvate + glutamate <=> 3-phosphoserine + AKG  (system)
   Genes: PSAT1

4. HMR_3843, EC 3.1.3.3
   3-phosphoserine + H2O => Pi + serine  (system)
   Genes: VPS29 or PSPH or ENSG00000226278

5. HMR_3845, EC 2.1.2.1
   serine + THF <=> 5,10-methylene-THF + glycine + H2O  (system)
   Genes: SHMT1 or SHMT2

6. HMR_3750, EC 2.3.1.13
   CoA + isobutyrylglycine <=> glycine + isobutyryl-CoA  (system)
   Genes: GLYAT or GLYATL2 or GLYATL1

7. HMR_3771, EC 2.3.1.13
   CoA + isovalerylglycine <=> glycine + isovaleryl-CoA  (system)
   Genes: GLYAT or GLYATL2 or GLYATL1

8. HMR_3772, EC 2.3.1.13
   3-methylcrotonoylglycine + CoA <=> 3-methylcrotonyl-CoA + glycine  (system)
   Genes: GLYAT or GLYATL2 or GLYATL1

9. HMR_3770, EC 1.3.8.5
   3-methylcrotonyl-CoA + FADH2 <=> FAD + isovaleryl-CoA  (system)
   Genes: ACADSB

10. HMR_3782, EC 2.3.1.13
   2-methylbutyryl-CoA + glycine <=> 2-methylbutyrylglycine + CoA  (system)
   Genes: GLYAT or GLYATL2 or GLYATL1

11. HMR_3847, EC 2.3.1.29
   CoA + L-2-amino-3-oxobutanoic acid <=> acetyl-CoA + glycine  (system)
   Genes: GCAT

12. HMR_3794, EC 2.3.1.1
   CoA + N-acetyl-L-alanine <=> acetyl-CoA + alanine  (system)
   Genes: NAGS

13. HMR_4199, EC 3.5.1.14
   H2O + N-acetyl-L-alanine <=> acetate + alanine  (system)
   Genes: ABHD14A-ACY1 or ACY1

14. HMR_4788, EC 2.6.1.44
   alanine + glyoxalate => glycine + pyruvate  (system)
   Genes: AGXT2 or AGXT or AGXT

15. HMR_3901, EC 2.1.1.20
   glycine + SAM => SAH + sarcosine  (system)
   Genes: GNMT

16. HMR_3849, EC 1.5.3.1, 1.5.99.1
   H2O + O2 + sarcosine => formaldehyde + glycine + H2O2  (system)
   Genes: SARDH or PIPOX

17. N, N-Dimethylglycine:Electron-Transfer Flavoprotein Oxidoreductase (Demethylating) (HMR_4700), EC 1.5.8.4
   formaldehyde + H+ + NADPH + sarcosine <=> dimethylglycine + H2O + NADP+  (system)
   Genes: PDPR or DMGDH

18. HMR_8439, EC 1.5.8.4
   dimethylglycine + FAD + H2O => FADH2 + formaldehyde + sarcosine  (system)
   Genes: DMGDH

19. HMR_3939, EC 2.3.1.37
   2-amino-3-oxoadipate + CoA <=> glycine + succinyl-CoA  (system)
   Genes: ALAS1 or ALAS2 or CPNE7

20. HMR_4582, EC 2.1.4.1
   arginine + glycine <=> guanidinoacetate + ornithine  (system)
   Genes: GATM

21. HMR_4742, EC 2.3.1.37
   glycine + succinyl-CoA => 5-aminolevulinate + CO2 + CoA  (system)
   Genes: ALAS1 or ALAS2 or CPNE7

22. HMR_4789, EC 1.4.3.3
   glycine + H2O + O2 => glyoxalate + H2O2 + NH3  (system)
   Genes: DAO

23. HMR_7702, EC 1.1.1.79, 1.1.1.81
   glyoxalate + H+ + NADPH <=> glycolate + NADP+  (system)
   Genes: GRHPR

24. HMR_7703, EC 1.1.3.15
   glycolate + O2 => glyoxalate + H2O2  (system)
   Genes: HAO1 or HAO2

25. HMR_8433, EC 1.8.1.4, 2.1.2.10
   glycine + lipoamide => CO2 + S-aminomethyldihydrolipoamide  (system)
   Genes: DLD or GCSH or AMT or GLDC

26. HMR_8434, EC 1.8.1.4, 2.1.2.10
   S-aminomethyldihydrolipoamide + THF => 5,10-methylene-THF + dihydrolipoamide + NH3  (system)
   Genes: DLD or GCSH or AMT or GLDC

27. HMR_6409, EC 1.8.1.4, 2.1.2.10
   H+ + lipoamide + NADH <=> dihydrolipoamide + NAD+  (system)
   Genes: DLD or GCSH or AMT or GLDC

28. HMR_8435, EC 1.4.4.2
   glycine + lipoylprotein => CO2 + S-aminomethyldihydrolipoylprotein  (system)
   Genes: DLD or GCSH or AMT or GLDC

29. HMR_8436, EC 1.8.1.4, 2.1.2.10
   S-aminomethyldihydrolipoylprotein + THF => 5,10-methylene-THF + dihydrolipoylprotein + NH3  (system)
   Genes: DLD or GCSH or AMT or GLDC

30. HMR_8437, EC 1.8.1.4, 2.1.2.10
   H+ + lipoylprotein + NADH <=> dihydrolipoylprotein + NAD+  (system)
   Genes: DLD or GCSH or AMT or GLDC

31. HMR_4198, EC 2.6.1.51
   pyruvate + serine => alanine + hydroxypyruvate  (system)
   Genes: AGXT

32. HMR_4937, EC 2.3.2.2
   alanine + GSH <=> cys-gly + gamma-L-glutamyl-L-alanine  (system)
   Genes: GGT5 or GGT1 or GGTLC2 or GGT7 or GGT2 or GGT6 or ENSG00000183038

33. HMR_4466, EC 5.3.1.22
   hydroxypyruvate => 2-hydroxy-3-oxopropanoate  (system)
   Genes: HYI

34. HMR_3752, EC 1.3.8.5
   FADH2 + methacrylyl-CoA <=> FAD + isobutyryl-CoA  (system)
   Genes: ACADSB

35. HMR_3883, EC 4.3.1.17, 4.3.1.19
   serine => NH3 + pyruvate  (system)
   Genes: SDS or SDSL or SRR

36. HMR_4200, EC 4.3.1.17, 4.3.1.19
   serine => dehydroalanine + H2O  (system)
   Genes: SDS or SDSL or SRR

37. HMR_3974, EC 4.3.1.17, 4.3.1.19
   dehydroalanine + H2O => NH3 + pyruvate  (system)
   Genes: SDS or SDSL or SRR

38. HMR_3784, EC 1.3.8.5
   2-methylbutyryl-CoA + FAD <=> FADH2 + tiglyl-CoA  (system)
   Genes: ACADSB

39. HMR_3860
   L-2-amino-3-oxobutanoic acid => aminoacetone + CO2  (system)

40. HMR_3852, EC 1.4.3.21
   aminoacetone + H2O + O2 => H2O2 + methylglyoxal + NH3  (system)
   Genes: AOC3

41. HMR_3856, EC 1.1.1.79, 1.1.1.81
   H+ + methylglyoxal + NADH => D-lactaldehyde + NAD+  (system)
   Genes: GRHPR

42. HMR_4696, EC 1.1.99.1
   choline + NAD+ => betaine_aldehyde + H+ + NADH  (system)
   Genes: CHDH

43. HMR_4697, EC 1.2.1.8
   betaine_aldehyde + H2O + NAD+ => betaine + 2 H+ + NADH  (system)
   Genes: ALDH7A1 or LOC642502

44. HMR_4699, EC 2.1.1.5
   betaine + homocysteine => dimethylglycine + methionine  (system)
   Genes: BHMT2 or BHMT

45. HMR_4698, EC 1.2.1.8
   betaine_aldehyde + H2O + NADP+ => betaine + 2 H+ + NADPH  (system)
   Genes: ALDH7A1 or LOC642502

46. HMR_8441, EC 1.1.99.1
   choline + FAD => betaine_aldehyde + FADH2  (system)
   Genes: CHDH

47. HMR_9718, EC 2.7.1.39
   ATP + homoserine => ADP + O-phospho-L-homoserine  (system)

48. HMR_9486, EC 4.2.3.1
   H2O + O-phospho-L-homoserine => Pi + threonine  (system)
   Genes: THNSL1

49. HMR_4284
   threonine => acetaldehyde + glycine  (system)

50. HMR_4348, EC 4.3.1.19
   threonine => 2-oxobutyrate + NH3  (system)
   Genes: SDS or SDSL

51. HMR_5392, EC 6.3.2.17
   5 ATP + 5 glutamate + THF => 5 ADP + 5 Pi + THF-hexaglutamate  (system)
   Genes: FPGS

52. HMR_5393, EC 3.4.19.9
   5 H2O + THF-hexaglutamate => 5 glutamate + THF  (system)
   Genes: GGH